One subsystem of AGORA2 Bacillus cereus VDM021, a genome-scale metabolic model of Bacillus cereus VDM021, version 2.01: 3 reactions and 3 genes.

reaction | equation | compartment | EC | gene rule | PMID
NADH:hydroxylamine oxidoreductase | Water + Nicotinamide adenine dinucleotide + Ammonium <-> 2 proton + Hydroxylamine + Nicotinamide adenine dinucleotide - reduced | cytosol | - | KOY_RS11320 or WP_016114734.1 | -
nitric oxide dioxygenase | Nicotinamide adenine dinucleotide - reduced + 2 Nitric oxide + 2 O2 -> proton + Nicotinamide adenine dinucleotide + 2 Nitrate | cytosol | 1.14.12.17 | 1085386.3.1767_87.peg | -
nitric oxide dioxygenase | Nicotinamide adenine dinucleotide phosphate - reduced + 2 Nitric oxide + 2 O2 -> proton + Nicotinamide adenine dinucleotide phosphate + 2 Nitrate | cytosol | 1.14.12.17 | 1085386.3.1767_87.peg | -

Genes: KOY_RS11320, WP_016114734.1, 1085386.3.1767_87.peg

Subsystem: Nitrogen metabolism